Purine metabolism in Corynebacterium testudinoris
Subsystem of KBase model GCF_001021045.1, a genome-scale metabolic model of Corynebacterium testudinoris. It holds 49 reactions and 33 genes.
The model file names no subsystems; reactions are grouped by the subsystem or pathway that their identifiers have in BiGG, VMH, KEGG or MetaCyc, so a group may be only a fragment of its pathway.

1. ATP:AMP phosphotransferase (rxn00097_c0), EC 2.7.4.3
   ATP + AMP + H+ ⇌ 2 ADP  (cytosol)
   Genes: CTEST_RS02235
   KEGG R00127

2. AMP phosphoribohydrolase (rxn00131_c0), EC 3.2.2.4
   H2O + AMP ⇌ ribose-5-phosphate + Adenine  (cytosol)
   Genes: CTEST_RS00420
   KEGG R00182

3. Adenosine ribohydrolase (rxn00927_c0), EC 3.2.2.1, 3.2.2.7, 3.2.2.8
   H2O + Adenosine ⇌ D-Ribose + Adenine  (cytosol)
   Genes: CTEST_RS09305 and CTEST_RS07945
   KEGG R01245

4. Xanthosine ribohydrolase (rxn01545_c0), EC 3.2.2.1, 3.2.2.8
   H2O + Xanthosine ⇌ D-Ribose + XAN  (cytosol)
   Genes: CTEST_RS09305 and CTEST_RS07945
   KEGG R02143

5. Inosine ribohydrolase (rxn01299_c0), EC 3.2.2.1, 3.2.2.2, 3.2.2.8
   H2O + Inosine ⇌ D-Ribose + HYXN  (cytosol)
   Genes: CTEST_RS07945 and CTEST_RS09305
   KEGG R01770

6. Guanosine ribohydrolase (rxn01226_c0), EC 3.2.2.1, 3.2.2.8
   H2O + Guanosine ⇌ D-Ribose + Guanine  (cytosol)
   Genes: CTEST_RS09305 and CTEST_RS07945
   KEGG R01677

7. guanosine:phosphate alpha-D-ribosyltransferase (rxn01548_c0), EC 2.4.2.1, 2.4.2.15
   Phosphate + Guanosine ⇌ Guanine + Ribose 1-phosphate  (cytosol)
   Genes: CTEST_RS01055
   KEGG R02147

8. GMP:diphosphate 5-phospho-alpha-D-ribosyltransferase (rxn00915_c0), EC 2.4.2.22, 2.4.2.7, 2.4.2.8
   PRPP + Guanine → PPi + H+ + GMP  (cytosol)
   Genes: CTEST_RS11565
   KEGG R01229

9. ATP:GMP phosphotransferase (rxn00239_c0), EC 2.7.4.8
   ATP + H+ + GMP ⇌ ADP + GDP  (cytosol)
   Genes: CTEST_RS07125
   KEGG R00332

10. Deoxyguanosine:orthophosphate ribosyltransferase (rxn01446_c0), EC 2.4.2.1, 2.4.2.4
   Phosphate + Deoxyguanosine ⇌ Guanine + deoxyribose-1-phosphate  (cytosol)
   Genes: CTEST_RS01055
   KEGG R01969

11. Deoxyadenosine:orthophosphate ribosyltransferase (rxn01859_c0), EC 2.4.2.1
   Phosphate + Deoxyadenosine ⇌ Adenine + deoxyribose-1-phosphate  (cytosol)
   Genes: CTEST_RS01055
   KEGG R02557

12. AMP:diphosphate phospho-D-ribosyltransferase (rxn00139_c0), EC 2.4.2.7, 2.4.2.8
   PRPP + Adenine → PPi + AMP + H+  (cytosol)
   Genes: CTEST_RS07335
   KEGG R00190

13. Adenosine:phosphate alpha-D-ribosyltransferase (rxn01138_c0), EC 2.4.2.1
   Phosphate + Adenosine ⇌ Adenine + Ribose 1-phosphate  (cytosol)
   Genes: CTEST_RS01055
   KEGG R01561

14. inosine:phosphate alpha-D-ribosyltransferase (rxn01358_c0), EC 2.4.2.1, 2.4.2.15
   Phosphate + Inosine ⇌ HYXN + Ribose 1-phosphate  (cytosol)
   Genes: CTEST_RS01055
   KEGG R01863

15. IMP:diphosphate phospho-D-ribosyltransferase (rxn00836_c0), EC 2.4.2.8
   PRPP + HYXN → PPi + H+ + IMP  (cytosol)
   Genes: CTEST_RS11565
   KEGG R01132

16. IMP:L-aspartate ligase (GDP-forming) (rxn00838_c0), EC 6.3.4.4
   GTP + L-Aspartate + IMP → Phosphate + GDP + 2 H+ + Adenylosuccinate  (cytosol)
   Genes: CTEST_RS11795
   KEGG R01135

17. N6-(1,2-dicarboxyethyl)AMP AMP-lyase (fumarate-forming) (rxn00800_c0), EC 4.3.2.2
   Adenylosuccinate ⇌ AMP + Fumarate  (cytosol)
   Genes: CTEST_RS11155
   KEGG R01083

18. 1-(5'-Phosphoribosyl)-5-amino-4-(N-succinocarboxamide)-imidazole AMP-lyase (rxn03136_c0), EC 4.3.2.2
   SAICAR ⇌ H+ + Fumarate + AICAR  (cytosol)
   Genes: CTEST_RS11155
   KEGG R04559

19. 10-Formyltetrahydrofolate:5'-phosphoribosyl-5-amino-4-imidazolecarboxamide formyltransferase (rxn03137_c0), EC 2.1.2.3
   10-Formyltetrahydrofolate + AICAR ⇌ Tetrahydrofolate + FAICAR  (cytosol)
   Genes: CTEST_RS03660
   KEGG R04560

20. 10-Formyltetrahydrofolate:5'-phosphoribosylglycinamide formyltransferase (rxn03004_c0), EC 2.1.2.2
   10-Formyltetrahydrofolate + GAR ⇌ H+ + Tetrahydrofolate + N-Formyl-GAR  (cytosol)
   Genes: CTEST_RS03655
   KEGG R04325

21. 5'-Phosphoribosylformylglycinamide:L-glutamine amido-ligase (ADP-forming) (rxn03084_c0), EC 6.3.5.3
   H2O + ATP + L-Glutamine + N-Formyl-GAR → ADP + Phosphate + L-Glutamate + H+ + 5'-Phosphoribosylformylglycinamidine  (cytosol)
   Genes: CTEST_RS11120 and CTEST_RS11130 and CTEST_RS11125
   KEGG R04463

22. 2-(Formamido)-N1-(5-phosphoribosyl)acetamidine cyclo-ligase (ADP-forming) (rxn02937_c0), EC 6.3.3.1
   ATP + 5'-Phosphoribosylformylglycinamidine ⇌ ADP + Phosphate + H+ + AIR  (cytosol)
   Genes: CTEST_RS11080
   KEGG R04208

23. IMP 1,2-hydrolase (decyclizing) (rxn00832_c0), EC 2.1.2.3, 3.5.4.10
   H2O + IMP ⇌ FAICAR  (cytosol)
   Genes: CTEST_RS03660
   KEGG R01127

24. IMP:NAD+ oxidoreductase (rxn00834_c0), EC 1.1.1.205
   H2O + NAD + IMP ⇌ NADH + H+ + XMP  (cytosol)
   Genes: CTEST_RS02450
   KEGG R01130

25. Xanthosine-5'-phosphate:ammonia ligase (AMP-forming) (rxn00916_c0), EC 6.3.4.1, 6.3.5.2
   ATP + NH3 + XMP → PPi + AMP + 3 H+ + GMP  (cytosol)
   KEGG R01230

26. Deoxyinosine:orthophosphate ribosyltransferase (rxn01985_c0), EC 2.4.2.1, 2.4.2.4
   Phosphate + Deoxyinosine ⇌ HYXN + deoxyribose-1-phosphate  (cytosol)
   Genes: CTEST_RS01055
   KEGG R02748

27. Xanthosine:orthophosphate ribosyltransferase (rxn01649_c0), EC 2.4.2.-, 2.4.2.1
   Phosphate + Xanthosine ⇌ XAN + Ribose 1-phosphate  (cytosol)
   Genes: CTEST_RS01055
   KEGG R02297

28. XMP:pyrophosphate phosphoribosyltransferase (rxn01544_c0), EC 2.4.2.22, 2.4.2.8
   PRPP + XAN → PPi + H+ + XMP  (cytosol)
   Genes: CTEST_RS11565
   KEGG R02142

29. 1-(5-Phospho-D-ribosyl)-5-amino-4-imidazolecarboxylate carboxy-lyase (rxn02938_c0), EC 4.1.1.21
   H+ + 5'-Phosphoribosyl-4-carboxy-5-aminoimidazole → CO2 + AIR  (cytosol)
   Genes: (CTEST_RS02840 and CTEST_RS02835) or CTEST_RS02835 or CTEST_RS02840
   KEGG R04209

30. 2'-Deoxyguanosine 5'-triphosphate:oxydized-thioredoxin 2'-oxidoreductase (rxn05234_c0), EC 1.17.4.2
   GTP + trdrd → H2O + dGTP + trdox  (cytosol)
   Genes: CTEST_RS01930
   KEGG R02020

31. ATP:dGDP phosphotransferase (rxn01353_c0), EC 2.7.4.6
   ATP + dGDP ⇌ ADP + dGTP  (cytosol)
   Genes: CTEST_RS09810
   KEGG R01857

32. rxn04457 (rxn04457_c0)
   5-Hydroxy-2-oxo-4-ureido-2,5-dihydro-1H-imidazole-5-carboxylate → CO2 + (R)-Allantoin  (cytosol)
   KEGG R06605

33. 5-phosphoribosylamine:diphosphate phospho-alpha-D-ribosyltransferase (glutamate-amidating) (rxn00790_c0), EC 2.4.2.14
   H2O + L-Glutamine + PRPP → PPi + L-Glutamate + H+ + 5-Phosphoribosylamine  (cytosol)
   Genes: CTEST_RS11085
   KEGG R01072

34. 5-Phospho-D-ribosylamine:glycine ligase (ADP-forming) (rxn02895_c0), EC 6.3.4.13
   ATP + Glycine + 5-Phosphoribosylamine → ADP + Phosphate + H+ + GAR  (cytosol)
   Genes: CTEST_RS11165
   KEGG R04144

35. ATP:GDP phosphotransferase (rxn00237_c0), EC 2.7.4.6
   ATP + GDP ⇌ ADP + GTP  (cytosol)
   Genes: CTEST_RS09810
   KEGG R00330

36. ATP:(d)GMP phosphotransferase (rxn01509_c0), EC 2.7.4.12, 2.7.4.8
   ATP + H+ + dGMP ⇌ ADP + dGDP  (cytosol)
   Genes: CTEST_RS07125
   KEGG R02090

37. 1-(5-Phosphoribosyl)-5-amino-4-carboxyimidazole:L-aspartate ligase (ADP-forming) (rxn03147_c0), EC 6.3.2.6
   ATP + L-Aspartate + 5'-Phosphoribosyl-4-carboxy-5-aminoimidazole → ADP + Phosphate + H+ + SAICAR  (cytosol)
   Genes: CTEST_RS11150
   KEGG R04591

38. ATP:IDP phosphotransferase (rxn00515_c0), EC 2.7.4.6
   ATP + IDP ⇌ ADP + ITP  (cytosol)
   Genes: CTEST_RS09810
   KEGG R00722

39. ADPribose ribophosphohydrolase (rxn00775_c0), EC 3.6.1.-, 3.6.1.13, 3.6.1.21
   H2O + ADPribose → AMP + 2 H+ + ribose-5-phosphate  (cytosol)
   Genes: CTEST_RS06180
   KEGG R01054_C00117xC03736

40. 2'-Deoxyadenosine 5'-diphosphate:oxidized-thioredoxin 2'-oxidoreductase (rxn05231_c0), EC 1.17.4.1
   ADP + trdrd → H2O + dADP + trdox  (cytosol)
   Genes: CTEST_RS10685 and CTEST_RS10700 and CTEST_RS10695
   KEGG R02017

41. ATP:dAMP phosphotransferase (rxn01127_c0), EC 2.7.4.11, 2.7.4.3
   ATP + H+ + dAMP ⇌ ADP + dADP  (cytosol)
   Genes: CTEST_RS02235
   KEGG R01547

42. ATP:dADP phosphotransferase (rxn00839_c0), EC 2.7.4.6
   ATP + dADP ⇌ ADP + dATP  (cytosol)
   Genes: CTEST_RS09810
   KEGG R01137

43. ATP:sulfate adenylyltransferase (rxn00379_c0), EC 2.7.7.4
   ATP + Sulfate ⇌ PPi + APS  (cytosol)
   Genes: CTEST_RS12010 or CTEST_RS12005
   KEGG R00529

44. ATP:GTP 3'-diphosphotransferase (rxn00303_c0), EC 2.7.6.5
   ATP + GTP ⇌ AMP + 2 H+ + Guanosine 5'-triphosphate,3'-diphosphate  (cytosol)
   Genes: CTEST_RS07330
   KEGG R00429

45. ATP diphosphate-lyase (cyclizing; 3',5'-cyclic-AMP-forming) (rxn00065_c0), EC 4.6.1.1
   ATP → PPi + H+ + cAMP  (cytosol)
   Genes: CTEST_RS01325 or CTEST_RS01325
   KEGG R00089

46. 2'-Deoxyguanosine 5'-diphosphate:oxidized-thioredoxin 2'-oxidoreductase (rxn05233_c0), EC 1.17.4.1
   GDP + trdrd → H2O + dGDP + trdox  (cytosol)
   Genes: CTEST_RS10685 and CTEST_RS10700 and CTEST_RS10695
   KEGG R02019

47. Deoxyadenosine aminohydrolase (rxn01858_c0), EC 3.5.4.4
   H2O + H+ + Deoxyadenosine → NH3 + Deoxyinosine  (cytosol)
   Genes: CTEST_RS02700
   KEGG R02556

48. Adenosine aminohydrolase (rxn01137_c0), EC 3.5.4.4
   H2O + H+ + Adenosine → NH3 + Inosine  (cytosol)
   Genes: CTEST_RS02700
   KEGG R01560

49. 2'-Deoxyadenosine 5'-triphosphate:oxydized-thioredoxin 2'-oxidoreductase (rxn05232_c0), EC 1.17.4.2
   ATP + trdrd → H2O + dATP + trdox  (cytosol)
   Genes: CTEST_RS01930
   KEGG R02014

Genes: CTEST_RS11565, CTEST_RS01055, CTEST_RS11155, CTEST_RS02235, CTEST_RS00420, CTEST_RS02840, CTEST_RS02835, CTEST_RS01930, CTEST_RS09305, CTEST_RS07945, CTEST_RS07335, CTEST_RS11085, CTEST_RS09810, CTEST_RS11795, CTEST_RS07125, CTEST_RS11150, CTEST_RS03660, CTEST_RS06180, CTEST_RS11165, CTEST_RS10685, CTEST_RS10700, CTEST_RS10695, CTEST_RS12010, CTEST_RS12005, CTEST_RS07330, CTEST_RS01325, CTEST_RS11080, CTEST_RS02450, CTEST_RS11120, CTEST_RS11130, CTEST_RS11125, CTEST_RS03655, CTEST_RS02700